Pathway: Carbon metabolism - Flavobacterium cyclinae
KEGG pathway fcc01200
Organism: Flavobacterium cyclinae (Prokaryotes > Bacteria > Bacteroidota > Flavobacterium)
Genes are placed on KEGG's reference pathway by orthology. The organism may not use every step.
Class: Pathway map

Carbon metabolism is the most basic aspect of life. This map presents an overall view of central carbon metabolism, where the number of carbons is shown for each compound denoted by a circle, excluding a cofactor (CoA, CoM, THF, or THMPT) that is replaced by an asterisk. The map contains carbon utilization pathways of glycolysis (map00010), pentose phosphate pathway (map00030), and citrate cycle (map00020), and six known carbon fixation pathways (map00710 and map00720) as well as some pathways of methane metabolism (map00680). The six carbon fixation pathways are: (1) reductive pentose phosphate cycle (Calvin cycle) in plants and cyanobacteria that perform oxygenic photosynthesis, (2) reductive citrate cycle in photosynthetic green sulfur bacteria and some chemolithoautotrophs, (3) 3-hydroxypropionate bi-cycle in photosynthetic green nonsulfur bacteria, two variants of 4-hydroxybutyrate pathways in Crenarchaeota called (4) hydroxypropionate-hydroxybutyrate cycle and (5) dicarboxylate-hydroxybutyrate cycle, and (6) reductive acetyl-CoA pathway in methanogenic bacteria.

Glycolysis, core module involving three-carbon compounds (module M00002, complete in this genome):
Step 1: Glycerone phosphate <=> D-Glyceraldehyde 3-phosphate. D-Glyceraldehyde 3-phosphate <=> Glycerone phosphate (R01015, EC 5.3.1.1). Catalysed by triosephosphate isomerase (TIM): tpiA (LOS86_05360).
Step 2: D-Glyceraldehyde 3-phosphate <=> 3-Phospho-D-glyceroyl phosphate. D-Glyceraldehyde 3-phosphate + Orthophosphate + NAD+ <=> 3-Phospho-D-glyceroyl phosphate + NADH + H+ (R01061, EC 1.2.1.12). Catalysed by glyceraldehyde 3-phosphate dehydrogenase (phosphorylating): gap (LOS86_03685), LOS86_03870, gap (LOS86_06415).
Step 3: 3-Phospho-D-glyceroyl phosphate <=> 3-Phospho-D-glycerate. ATP + 3-Phospho-D-glycerate <=> ADP + 3-Phospho-D-glyceroyl phosphate (R01512, EC 2.7.2.3). Catalysed by phosphoglycerate kinase: LOS86_00155.
Step 4: 3-Phospho-D-glycerate <=> 2-Phospho-D-glycerate. 2-Phospho-D-glycerate <=> 3-Phospho-D-glycerate (R01518, EC 5.4.2.12). Catalysed by 2,3-bisphosphoglycerate-independent phosphoglycerate mutase: gpmI (LOS86_02515).
Step 5: 2-Phospho-D-glycerate <=> Phosphoenolpyruvate. 2-Phospho-D-glycerate <=> Phosphoenolpyruvate + H2O (R00658, EC 4.2.1.11). Catalysed by enolase 1/2/3: eno (LOS86_11470).
Step 6: Phosphoenolpyruvate => Pyruvate. ATP + Pyruvate <=> ADP + Phosphoenolpyruvate (R00200, EC 2.7.1.40). Catalysed by pyruvate kinase: pyk (LOS86_13275).

Pentose phosphate pathway, non-oxidative phase, fructose-6P => ribose-5P (module M00007, complete in this genome):
Step 1: D-Fructose 6-phosphate + D-Glyceraldehyde 3-phosphate <=> D-Erythrose 4-phosphate + D-Xylulose 5-phosphate (R01067, EC 2.2.1.1). Catalysed by transketolase: LOS86_04550, LOS86_04555.
Step 2: D-Erythrose 4-phosphate + D-Fructose 6-phosphate <=> Sedoheptulose 7-phosphate + D-Glyceraldehyde 3-phosphate. Sedoheptulose 7-phosphate + D-Glyceraldehyde 3-phosphate <=> D-Erythrose 4-phosphate + D-Fructose 6-phosphate (R08575, EC 2.2.1.2). Catalysed by transaldolase: fsa (LOS86_05825).
Step 3: Sedoheptulose 7-phosphate + D-Glyceraldehyde 3-phosphate <=> D-Ribose 5-phosphate + D-Xylulose 5-phosphate (R01641, EC 2.2.1.1). Catalysed by transketolase: LOS86_04550, LOS86_04555.
Step 4: D-Xylulose 5-phosphate <=> D-Ribulose 5-phosphate. D-Ribulose 5-phosphate <=> D-Xylulose 5-phosphate (R01529, EC 5.1.3.1). Catalysed by ribulose-phosphate 3-epimerase: rpe (LOS86_02750).
Step 5: D-Ribulose 5-phosphate <=> D-Ribose 5-phosphate. D-Ribose 5-phosphate <=> D-Ribulose 5-phosphate (R01056, EC 5.3.1.6). Catalysed by ribose 5-phosphate isomerase B: rpiB (LOS86_00265).

Glycine cleavage system (module M00621, complete in this genome):
Step 1: Glycine + Lipoylprotein <=> [Protein]-S8-aminomethyldihydrolipoyllysine + CO2 (R03425, EC 1.4.4.2). Catalysed by glycine cleavage system P protein (glycine dehydrogenase): gcvP (LOS86_11800).
Step 2: [Protein]-S8-aminomethyldihydrolipoyllysine + Tetrahydrofolate <=> Dihydrolipoylprotein + 5,10-Methylenetetrahydrofolate + Ammonia (R04125, EC 2.1.2.10). Catalysed by glycine cleavage system T protein (aminomethyltransferase): gcvT (LOS86_06285).
Step 3: Dihydrolipoylprotein => Lipoylprotein. Dihydrolipoylprotein + NAD+ <=> Lipoylprotein + NADH + H+ (R03815, EC 1.8.1.4). Catalysed by dihydrolipoyl dehydrogenase: lpdA (LOS86_05325), lpdA (LOS86_05685).
Step 4: From the substrate of step 2: Glycine + Tetrahydrofolate => Ammonia + 5,10-Methylenetetrahydrofolate. Glycine + Tetrahydrofolate + NAD+ <=> 5,10-Methylenetetrahydrofolate + Ammonia + CO2 + NADH + H+ (R01221, EC 1.4.1.27). Catalysed by glycine cleavage system P protein (glycine dehydrogenase): gcvP; dihydrolipoyl dehydrogenase: lpdA; glycine cleavage system T protein (aminomethyltransferase): gcvT; glycine cleavage system H protein: gcvH (LOS86_02050).

Serine biosynthesis, glycerate-3P => serine (module M00020, complete in this genome):
Step 1: 3-Phospho-D-glycerate => 3-Phosphonooxypyruvate. 3-Phospho-D-glycerate + NAD+ <=> 3-Phosphonooxypyruvate + NADH + H+ (R01513, EC 1.1.1.95). Catalysed by D-3-phosphoglycerate dehydrogenase / 2-oxoglutarate reductase: LOS86_01050, LOS86_09960.
Step 2: 3-Phosphonooxypyruvate => O-Phospho-L-serine. O-Phospho-L-serine + 2-Oxoglutarate <=> 3-Phosphonooxypyruvate + L-Glutamate (R04173, EC 2.6.1.52). Catalysed by phosphoserine aminotransferase: serC (LOS86_09955).
Step 3: O-Phospho-L-serine => L-Serine. O-Phospho-L-serine + H2O <=> L-Serine + Orthophosphate (R00582, EC 3.1.3.3). Catalysed by phosphoserine phosphatase: serB (LOS86_06480).

Citrate cycle, first carbon oxidation, oxaloacetate => 2-oxoglutarate (module M00010, complete in this genome):
Step 1: Oxaloacetate + Acetyl-CoA <=> Citrate. Citrate + CoA <=> Acetyl-CoA + H2O + Oxaloacetate (R00351, EC 2.3.3.1). Catalysed by citrate synthase: LOS86_11465.
Step 2: Citrate => Isocitrate. Citrate <=> cis-Aconitate + H2O (R01325, EC 4.2.1.3). Catalysed by aconitate hydratase: LOS86_10685; aconitate hydratase 2 / 2-methylisocitrate dehydratase: LOS86_10690. Then: Isocitrate <=> cis-Aconitate + H2O (R01900, EC 4.2.1.3). Catalysed by aconitate hydratase: LOS86_10685; aconitate hydratase 2 / 2-methylisocitrate dehydratase: LOS86_10690. Alternatively: Citrate <=> Isocitrate (R01324, EC 4.2.1.3). Catalysed by aconitate hydratase: LOS86_10685; aconitate hydratase 2 / 2-methylisocitrate dehydratase: LOS86_10690.
Step 3: Isocitrate => 2-Oxoglutarate. Isocitrate + NADP+ <=> Oxalosuccinate + NADPH + H+ (R01899, EC 1.1.1.42). Catalysed by isocitrate dehydrogenase: LOS86_04995, LOS86_12980. Then: Oxalosuccinate <=> 2-Oxoglutarate + CO2 (R00268, EC 1.1.1.42). Catalysed by isocitrate dehydrogenase: LOS86_04995, LOS86_12980. Alternatively: Isocitrate + NADP+ <=> 2-Oxoglutarate + CO2 + NADPH + H+ (R00267, EC 1.1.1.42). Catalysed by isocitrate dehydrogenase: LOS86_04995, LOS86_12980.

Reductive pentose phosphate cycle (Calvin cycle) (module M00165, partly present):
Step 1: CO2 + D-Ribulose 1,5-bisphosphate => 3-Phospho-D-glycerate. Reaction R00024. No gene is listed for this step.
Step 2: 3-Phospho-D-glycerate <=> 3-Phospho-D-glyceroyl phosphate. Reaction R01512 (LOS86_00155), as in step 3 of module M00002.
Step 3: 3-Phospho-D-glyceroyl phosphate <=> D-Glyceraldehyde 3-phosphate. Reaction R01061 (gap, LOS86_03870), as in step 2 of module M00002.
Step 4: D-Glyceraldehyde 3-phosphate <=> Glycerone phosphate. Reaction R01015 (tpiA), as in step 1 of module M00002.
Step 5: D-Glyceraldehyde 3-phosphate + Glycerone phosphate <=> D-Fructose 1,6-bisphosphate. D-Fructose 1,6-bisphosphate <=> Glycerone phosphate + D-Glyceraldehyde 3-phosphate (R01068, EC 4.1.2.13). Catalysed by fructose-bisphosphate aldolase, class II: fbaA (LOS86_12325).
Step 6: D-Fructose 1,6-bisphosphate => D-Fructose 6-phosphate. D-Fructose 1,6-bisphosphate + H2O <=> D-Fructose 6-phosphate + Orthophosphate (R00762, EC 3.1.3.11). Catalysed by fructose-1,6-bisphosphatase I: fbp (LOS86_12810).
Step 7: D-Fructose 6-phosphate + D-Glyceraldehyde 3-phosphate <=> D-Erythrose 4-phosphate + D-Xylulose 5-phosphate. Reaction R01067 (LOS86_04550, LOS86_04555), as in step 1 of module M00007.
Step 8: D-Erythrose 4-phosphate + Glycerone phosphate => Sedoheptulose 1,7-bisphosphate. Sedoheptulose 1,7-bisphosphate <=> Glycerone phosphate + D-Erythrose 4-phosphate (R01829, EC 4.1.2.13). Catalysed by fructose-bisphosphate aldolase, class II: fbaA.
Step 9: From the product of step 7: D-Erythrose 4-phosphate + D-Fructose 6-phosphate <=> Sedoheptulose 7-phosphate + D-Glyceraldehyde 3-phosphate. Reaction R08575 (fsa), as in step 2 of module M00007.
Step 10: From the product of step 8: Sedoheptulose 1,7-bisphosphate => Sedoheptulose 7-phosphate. Reaction R01845. No gene is listed for this step.
Step 11: Sedoheptulose 7-phosphate + D-Glyceraldehyde 3-phosphate <=> D-Ribose 5-phosphate + D-Xylulose 5-phosphate. Reaction R01641 (LOS86_04550, LOS86_04555), as in step 3 of module M00007.
Step 12: D-Ribose 5-phosphate <=> D-Ribulose 5-phosphate. Reaction R01056 (rpiB), as in step 5 of module M00007.
Step 13: From the product of step 11: D-Xylulose 5-phosphate <=> D-Ribulose 5-phosphate. Reaction R01529 (rpe), as in step 4 of module M00007.
Step 14: D-Ribulose 5-phosphate => D-Ribulose 1,5-bisphosphate. Reaction R01523. No gene is listed for this step.

Glycolysis (Embden-Meyerhof pathway), glucose => pyruvate (module M00001, partly present):
Step 1: alpha-D-Glucose => alpha-D-Glucose 6-phosphate. Reaction R01786 or R02189 or R09085. No gene is listed for this step.
Step 2: alpha-D-Glucose 6-phosphate <=> D-Fructose 6-phosphate (R13199, EC 5.3.1.9). Catalysed by glucose-6-phosphate isomerase: pgi (LOS86_13305).
Step 3: D-Fructose 6-phosphate => D-Fructose 1,6-bisphosphate. ATP + D-Fructose 6-phosphate <=> ADP + D-Fructose 1,6-bisphosphate (R00756, EC 2.7.1.11). Catalysed by 6-phosphofructokinase 1: pfkA (LOS86_06410).
Step 4: D-Fructose 1,6-bisphosphate <=> Glycerone phosphate + D-Glyceraldehyde 3-phosphate. Reaction R01068 (fbaA), as in step 5 of module M00165.
Step 5: Glycerone phosphate <=> D-Glyceraldehyde 3-phosphate. Reaction R01015 (tpiA), as in step 1 of module M00002.
Step 6: D-Glyceraldehyde 3-phosphate <=> 3-Phospho-D-glyceroyl phosphate. Reaction R01061 (gap, LOS86_03870), as in step 2 of module M00002.
Step 7: 3-Phospho-D-glyceroyl phosphate <=> 3-Phospho-D-glycerate. Reaction R01512 (LOS86_00155), as in step 3 of module M00002.
Step 8: 3-Phospho-D-glycerate <=> 2-Phospho-D-glycerate. Reaction R01518 (gpmI), as in step 4 of module M00002.
Step 9: 2-Phospho-D-glycerate <=> Phosphoenolpyruvate. Reaction R00658 (eno), as in step 5 of module M00002.
Step 10: Phosphoenolpyruvate => Pyruvate. Reaction R00200 (pyk), as in step 6 of module M00002.

Citrate cycle (TCA cycle, Krebs cycle) (module M00009, partly present):
Step 1: Acetyl-CoA + Oxaloacetate <=> Citrate. Reaction R00351 (LOS86_11465), as in step 1 of module M00010.
Step 2: Citrate => Isocitrate. Reaction R01325 (LOS86_10685, LOS86_10690), as in step 2 of module M00010. Then: Reaction R01900 (LOS86_10685, LOS86_10690), as in step 2 of module M00010. Alternatively: Reaction R01324 (LOS86_10685, LOS86_10690), as in step 2 of module M00010.
Step 3: Isocitrate => 2-Oxoglutarate. Reaction R01899 (LOS86_04995, LOS86_12980), as in step 3 of module M00010. Then: Reaction R00268 (LOS86_04995, LOS86_12980), as in step 3 of module M00010. Alternatively: Reaction R00267 (LOS86_04995, LOS86_12980), as in step 3 of module M00010.
Step 4: 2-Oxoglutarate + Enzyme N6-(lipoyl)lysine => [Dihydrolipoyllysine-residue succinyltransferase] S-succinyldihydrolipoyllysine. 2-Oxoglutarate + Thiamin diphosphate <=> 3-Carboxy-1-hydroxypropyl-ThPP + CO2 (R00621, EC 1.2.4.2). Catalysed by 2-oxoglutarate dehydrogenase E1 component: LOS86_01345. Then: 3-Carboxy-1-hydroxypropyl-ThPP + Enzyme N6-(lipoyl)lysine <=> [Dihydrolipoyllysine-residue succinyltransferase] S-succinyldihydrolipoyllysine + Thiamin diphosphate (R03316, EC 1.2.4.2). Catalysed by 2-oxoglutarate dehydrogenase E1 component: LOS86_01345. Alternatively: 2-Oxoglutarate + Enzyme N6-(lipoyl)lysine <=> [Dihydrolipoyllysine-residue succinyltransferase] S-succinyldihydrolipoyllysine + CO2 (R01700, EC 1.2.4.2). Catalysed by 2-oxoglutarate dehydrogenase E1 component: LOS86_01345.
Step 5: [Dihydrolipoyllysine-residue succinyltransferase] S-succinyldihydrolipoyllysine => Succinyl-CoA + Enzyme N6-(dihydrolipoyl)lysine. Succinyl-CoA + Enzyme N6-(dihydrolipoyl)lysine <=> CoA + [Dihydrolipoyllysine-residue succinyltransferase] S-succinyldihydrolipoyllysine (R02570, EC 2.3.1.61). Catalysed by 2-oxoglutarate dehydrogenase E2 component (dihydrolipoamide succinyltransferase): odhB (LOS86_01350), LOS86_10075.
Step 6: Enzyme N6-(dihydrolipoyl)lysine => Enzyme N6-(lipoyl)lysine. Enzyme N6-(dihydrolipoyl)lysine + NAD+ <=> Enzyme N6-(lipoyl)lysine + NADH + H+ (R07618, EC 1.8.1.4). Catalysed by dihydrolipoyl dehydrogenase: lpdA.
Step 7: Succinyl-CoA <=> Succinate. ATP + Succinate + CoA <=> ADP + Orthophosphate + Succinyl-CoA (R00405, EC 6.2.1.5). Catalysed by succinyl-CoA synthetase alpha subunit: sucD (LOS86_08460); succinyl-CoA synthetase beta subunit: sucC (LOS86_09490).
Step 8: Succinate <=> Fumarate. Quinone + Succinate <=> Hydroquinone + Fumarate (R02164, EC 1.3.5.1). Catalysed by succinate dehydrogenase flavoprotein subunit: LOS86_13165; succinate dehydrogenase iron-sulfur subunit: LOS86_13160.
Step 9: Fumarate <=> (S)-Malate. (S)-Malate <=> Fumarate + H2O (R01082, EC 4.2.1.2). Catalysed by fumarate hydratase, class I: LOS86_00630.
Step 10: (S)-Malate => Oxaloacetate. (S)-Malate + NAD+ <=> Oxaloacetate + NADH + H+ (R00342, EC 1.1.1.37). Catalysed by malate dehydrogenase: mdh (LOS86_10245). Alternatively: (S)-Malate + Quinone <=> Oxaloacetate + Hydroquinone (R00361, EC 1.1.5.4). Catalysed by malate dehydrogenase (quinone): mqo (LOS86_10435).

Propanoyl-CoA metabolism, propanoyl-CoA => succinyl-CoA (module M00741, partly present):
Step 1: Propanoyl-CoA => (S)-Methylmalonyl-CoA. ATP + Propanoyl-CoA + HCO3- <=> ADP + Orthophosphate + (S)-Methylmalonyl-CoA (R01859, EC 6.4.1.3). Catalysed by propionyl-CoA carboxylase beta subunit: LOS86_09975.
Step 2: (S)-Methylmalonyl-CoA => (R)-Methylmalonyl-CoA. (R)-Methylmalonyl-CoA <=> (S)-Methylmalonyl-CoA (R02765, EC 5.1.99.1). Catalysed by methylmalonyl-CoA/ethylmalonyl-CoA epimerase: mce (LOS86_13050).
Step 3: (R)-Methylmalonyl-CoA <=> Succinyl-CoA (R00833, EC 5.4.99.2). Catalysed by methylmalonyl-CoA mutase: scpA (LOS86_03840), LOS86_03845.

Further reactions:
  Acetyl-CoA => Malonyl-CoA. ATP + Acetyl-CoA + HCO3- <=> ADP + Orthophosphate + Malonyl-CoA (R00742, EC 6.4.1.2). Catalysed by acetyl-CoA carboxylase, biotin carboxylase subunit: accC (LOS86_13005); acetyl-CoA carboxylase carboxyl transferase subunit alpha: LOS86_04575; acetyl-CoA carboxylase carboxyl transferase subunit beta: accD (LOS86_12330); acetyl-CoA carboxylase biotin carboxyl carrier protein: accB (LOS86_13010).
  Crotonoyl-CoA <=> (S)-3-Hydroxybutanoyl-CoA. (S)-3-Hydroxybutanoyl-CoA <=> Crotonoyl-CoA + H2O (R03026, EC 4.2.1.150). Catalysed by short-chain-enoyl-CoA hydratase: LOS86_00755.
  (S)-3-Hydroxybutanoyl-CoA <=> Acetoacetyl-CoA. (S)-3-Hydroxybutanoyl-CoA + NAD+ <=> Acetoacetyl-CoA + NADH + H+ (R01975, EC 1.1.1.35). Catalysed by 3-hydroxyacyl-CoA dehydrogenase: LOS86_08320.
  Acetoacetyl-CoA <=> Acetyl-CoA. 2 Acetyl-CoA <=> CoA + Acetoacetyl-CoA (R00238, EC 2.3.1.9). Catalysed by acetyl-CoA C-acetyltransferase: LOS86_06345.
  (2S)-Ethylmalonyl-CoA <=> (2R)-Ethylmalonyl-CoA (R09979, EC 5.1.99.1). Catalysed by methylmalonyl-CoA/ethylmalonyl-CoA epimerase: mce.
  Pyruvate => Oxaloacetate. ATP + Pyruvate + HCO3- <=> ADP + Orthophosphate + Oxaloacetate (R00344, EC 6.4.1.1). Catalysed by pyruvate carboxylase subunit A: LOS86_09980.
  Glycine => L-Serine. 5,10-Methylenetetrahydrofolate + Glycine + H2O <=> Tetrahydrofolate + L-Serine (R00945, EC 2.1.2.1). Catalysed by glycine hydroxymethyltransferase: LOS86_09390.
  Coenzyme M 7-mercaptoheptanoylthreonine-phosphate heterodisulfide => Coenzyme B + Coenzyme M. Coenzyme M 7-mercaptoheptanoylthreonine-phosphate heterodisulfide + Dihydromethanophenazine <=> Coenzyme B + Coenzyme M + Methanophenazine (R04540, EC 1.8.98.1). Catalysed by heterodisulfide reductase subunit D: LOS86_06465.
  Acetate => Acetyl-CoA. ATP + Acetate + CoA <=> AMP + Diphosphate + Acetyl-CoA (R00235, EC 6.2.1.1). Catalysed by acetyl-CoA synthetase: acs (LOS86_07825).
  Formate + Tetrahydrofolate => 10-Formyltetrahydrofolate. Tetrahydrofolate + Formate + ATP <=> ADP + Orthophosphate + 10-Formyltetrahydrofolate (R00943, EC 6.3.4.3). Catalysed by formate--tetrahydrofolate ligase: LOS86_09900.
  10-Formyltetrahydrofolate => 5,10-Methenyltetrahydrofolate. 5,10-Methenyltetrahydrofolate + H2O <=> 10-Formyltetrahydrofolate + H+ (R01655, EC 3.5.4.9). Catalysed by methylenetetrahydrofolate dehydrogenase (NADP+) / methenyltetrahydrofolate cyclohydrolase: LOS86_10725.
  5,10-Methenyltetrahydrofolate => 5,10-Methylenetetrahydrofolate. 5,10-Methylenetetrahydrofolate + NADP+ <=> 5,10-Methenyltetrahydrofolate + NADPH (R01220, EC 1.5.1.5). Catalysed by methylenetetrahydrofolate dehydrogenase (NADP+) / methenyltetrahydrofolate cyclohydrolase: LOS86_10725.
  5,10-Methylenetetrahydrofolate => 5-Methyltetrahydrofolate. 5-Methyltetrahydrofolate + NAD+ <=> 5,10-Methylenetetrahydrofolate + NADH + H+ (R07168, EC 1.5.1.54). Catalysed by methylenetetrahydrofolate reductase (NADH): metF (LOS86_12150).
  Oxaloacetate => Phosphoenolpyruvate. ATP + Oxaloacetate <=> ADP + Phosphoenolpyruvate + CO2 (R00341, EC 4.1.1.49). Catalysed by phosphoenolpyruvate carboxykinase (ATP): pckA (LOS86_01505).
  (S)-Malate <=> Pyruvate + CO2. (S)-Malate + NADP+ <=> Pyruvate + CO2 + NADPH + H+ (R00216, EC 1.1.1.40). Catalysed by malate dehydrogenase (oxaloacetate-decarboxylating)(NADP+): LOS86_02035.
  L-Serine => O-Acetyl-L-serine. L-Serine + Acetyl-CoA <=> O-Acetyl-L-serine + CoA (R00586, EC 2.3.1.30). Catalysed by serine O-acetyltransferase: LOS86_11010.
  D-Ribose 5-phosphate <=> 5-Phospho-alpha-D-ribose 1-diphosphate. ATP + D-Ribose 5-phosphate <=> AMP + 5-Phospho-alpha-D-ribose 1-diphosphate (R01049, EC 2.7.6.1). Catalysed by ribose-phosphate pyrophosphokinase: LOS86_13075.
  (Z)-But-2-ene-1,2,3-tricarboxylate <=> (2S,3R)-3-Hydroxybutane-1,2,3-tricarboxylate. (2S,3R)-3-Hydroxybutane-1,2,3-tricarboxylate <=> (Z)-But-2-ene-1,2,3-tricarboxylate + H2O (R04425, EC 4.2.1.99). Catalysed by aconitate hydratase 2 / 2-methylisocitrate dehydratase: LOS86_10690.
  Pyruvate => Acetyl-CoA. Pyruvate + CoA + NAD+ <=> Acetyl-CoA + CO2 + NADH + H+ (R00209, EC 1.2.1.104). Catalysed by pyruvate dehydrogenase E1 component subunit alpha: pdhA (LOS86_11870); pyruvate dehydrogenase E1 component subunit beta: LOS86_12255; dihydrolipoyl dehydrogenase: lpdA; pyruvate dehydrogenase E2 component (dihydrolipoyllysine-residue acetyltransferase): LOS86_11865.
  Crotonoyl-CoA => Butanoyl-CoA. Butanoyl-CoA + NAD+ <=> Crotonoyl-CoA + NADH + H+ (R01171, EC 1.3.1.44). Catalysed by enoyl-[acyl-carrier protein] reductase / trans-2-enoyl-CoA reductase (NAD+): LOS86_09205.
  (S)-3-Hydroxybutanoyl-CoA <=> Acetoacetyl-CoA. (S)-3-Hydroxybutanoyl-CoA + NADP+ <=> Acetoacetyl-CoA + NADPH + H+ (R01976, EC 1.1.1.157). Catalysed by 3-hydroxybutyryl-CoA dehydrogenase: LOS86_09145.
  2-Oxoglutarate => Succinyl-CoA. 2-Oxoglutarate + CoA + NAD+ <=> Succinyl-CoA + CO2 + NADH + H+ (R08549, EC 1.2.1.105). Catalysed by 2-oxoglutarate dehydrogenase E1 component: LOS86_01345; dihydrolipoyl dehydrogenase: lpdA; 2-oxoglutarate dehydrogenase E2 component (dihydrolipoamide succinyltransferase): odhB, LOS86_10075.
  alpha-D-Glucose 6-phosphate <=> beta-D-Fructose 6-phosphate (R02740, EC 5.3.1.9). Catalysed by glucose-6-phosphate isomerase: pgi.
  L-Serine => Ammonia + Pyruvate. L-Serine <=> Pyruvate + Ammonia (R00220, EC 4.3.1.17, 4.3.1.19). Catalysed by L-serine dehydratase: LOS86_05770; threonine dehydratase: ilvA (LOS86_06575).

Modules complete in this genome:
  Serine biosynthesis, glycerate-3P => serine (M00020)
  Citrate cycle, first carbon oxidation, oxaloacetate => 2-oxoglutarate (M00010)
  Glycolysis, core module involving three-carbon compounds (M00002)
  PRPP biosynthesis, ribose-5P => PRPP (M00005)
  Pentose phosphate pathway, non-oxidative phase, fructose-6P => ribose-5P (M00007)
  Glycine cleavage system (M00621)
  Pyruvate oxidation, pyruvate => acetyl-CoA (M00307)
